AGORA2 Pseudomonas aeruginosa C3719: Fructose and mannose metabolism
Organism: Pseudomonas aeruginosa C3719
20 reactions and 32 genes.
Reactions are grouped by the subsystem they have in other AGORA2 strains.

1. ATP:erythritol 4-phosphotransferase (ETLPT)
   ATP + Erythritol ⇌ ADP + D-Erythritol 4-phosphate  (cytoplasm)
   Genes: WP_003083163.1

2. D-Fructose 1-Phosphate D-Glyceraldehyde-3-Phosphate-Lyase (FBA2), EC 4.1.2.13
   D-Fructose 1-phosphate ⇌ Dihydroxyacetone phosphate + D-Glyceraldehyde  (cytoplasm)
   Genes: PACG_RS25685

3. Rhamnulose-1-phosphate aldolase (RMPA), EC 4.1.2.19
   L-Rhamnulose 1-phosphate ⇌ Dihydroxyacetone phosphate + (S)-lactaldehyde  (cytoplasm)
   Genes: PACG_RS22005

4. Triokinase (TRIOK), EC 2.7.1.28
   ATP + D-Glyceraldehyde → ADP + Glyceraldehyde 3-phosphate + H+  (cytoplasm)
   Genes: PACG_RS09875

5. Fructose-2, 6-Bisphosphate 2-Phosphatase (FBP26), EC 3.1.3.46
   beta-D-fructofuranose 2,6-bisphosphate(4-) + H2O → D-Fructose 6-phosphate + phosphate  (cytoplasm)
   Genes: WP_003118497.1

6. ADP:D-fructose-6-phosphate 1-phosphotransferase (ADP1P)
   ADP + D-Fructose 6-phosphate ⇌ AMP + D-Fructose 1,6-bisphosphate + H+  (cytoplasm)
   Genes: PACG_RS14250 or WP_003450278.1

7. D-Fructose-6-phosphate D-erythrose-4-phosphate-lyase (F6PE4PL), EC 4.1.2.22
   D-Fructose 6-phosphate + phosphate → Acetyl phosphate + D-Erythrose 4-phosphate + H2O  (cytoplasm)
   Genes: PACG_RS22005

8. mannitol-1-phosphate 5-dehydrogenase (M1PD), EC 1.1.1.17
   D-Mannitol 1-phosphate + NAD+ ⇌ D-Fructose 6-phosphate + H+ + NADH  (cytoplasm)

9. Mannose-6-Phosphate Isomerase (MAN6PI), EC 5.3.1.8
   D-Mannose 6-phosphate ⇌ D-Fructose 6-phosphate  (cytoplasm)
   Genes: PACG_RS15345 or PACG_RS21700 or PACG_RS16585 or PACG_RS29005

10. Fucokinase (FK), EC 2.7.1.52
   ATP + L-fucose → ADP + L-Fucose 1-phosphate + H+  (cytoplasm)
   Genes: WP_003161906.1 or PACG_RS21750

11. mannose-1-phosphate guanylyltransferase (MAN1PT), EC 2.7.7.13
   GTP + H+ + D-Mannose 1-phosphate → GDP-alpha-D-mannose(2-) + Diphosphate  (cytoplasm)
   Genes: WP_003117959.1 or WP_003117959.1

12. GDP-D-mannose:NAD+ 6-oxidoreductase (ALGD), EC 1.1.1.132
   GDP-alpha-D-mannose(2-) + H2O + 2 NAD+ ⇌ GDP-D-mannuronate + 3 H+ + 2 NADH  (cytoplasm)
   Genes: PACG_RS21645 or WP_003110461.1 or PACG_RS21645 or WP_003110461.1

13. GDP-D-Mannose Dehydratase (GMAND), EC 4.2.1.47
   GDP-alpha-D-mannose(2-) → GDP-4-dehydro-6-deoxy-alpha-D-mannose(2-) + H2O  (cytoplasm)
   Genes: PACG_RS29000 or WP_003096890.1 or PACG_RS28995

14. Mannose-1-Phosphate Guanylyltransferase (GDP) (MAN1PT2), EC 2.7.7.22
   GDP + H+ + D-Mannose 1-phosphate → GDP-alpha-D-mannose(2-) + phosphate  (cytoplasm)
   Genes: PACG_RS29005 or PACG_RS15345 or PACG_RS21700 or PACG_RS29005 or PACG_RS21700 or PACG_RS15345

15. D-mannitol dehydrogenase (MANAD_D), EC 1.1.1.67, 1.1.1.11
   D-Mannitol + NAD+ ⇌ D-Fructose + H+ + NADH  (cytoplasm)
   Genes: PACG_RS15870

16. Hexokinase (D-Fructose:ATP) (HEX7), EC 2.7.1.1, 2.7.1.4
   ATP + D-Fructose → ADP + D-Fructose 6-phosphate + H+  (cytoplasm)
   Genes: WP_003106865.1 or PACG_RS15880

17. xylose isomerase (XYLI2), EC 5.3.1.5
   D-glucose ⇌ D-Fructose  (cytoplasm)
   Genes: PACG_RS32490 or WP_003100194.1

18. mannitol:NAD+ 1-oxidoreductase (MNLOR)
   D-Mannitol + NAD+ ⇌ H+ + D-Mannose + NADH  (cytoplasm)
   Genes: WP_003105368.1

19. Phosphomannomutase (PMANM), EC 5.4.2.8
   D-Mannose 1-phosphate ⇌ D-Mannose 6-phosphate  (cytoplasm)
   Genes: PACG_RS09365 or PACG_RS08675 or WP_031668535.1

20. salicylaldehyde:NAD+ oxidoreductase (SCALDOR)
   H2O + NAD+ + Salicylaldehyde ⇌ 2 H+ + NADH + Salicylic acid, o-Hydroxybenzoic acid  (cytoplasm)
   Genes: WP_003111187.1 or PACG_RS19705 or PACG_RS20600 or WP_003102868.1